# Cardiolipin Biosynthesis CL(20:5(5Z,8Z,11Z,14Z,17Z)/16:0/22:5(7Z,10Z,13Z,16Z,19Z)/20:2(11Z,14Z)) (SMP0233805)

Organism: Homo sapiens
Category: Metabolite Pathway / Metabolic

## Description
Cardiolipin (CL) is an important component of the inner mitochondrial membrane where it constitutes about 20% of the total lipid composition. It is essential for the optimal function of numerous enzymes that are involved in mitochondrial energy metabolism (Wikipedia). Cardiolipin biosynthesis occurs mainly in the mitochondria, but there also exists an alternative synthesis route for CDP-diacylglycerol that takes place in the endoplasmic reticulum. This second route may supplement this pathway. All membrane-localized enzymes are coloured dark green in the image. First, dihydroxyacetone phosphate (or glycerone phosphate) from glycolysis is used by the cytosolic enzyme glycerol-3-phosphate dehydrogenase [NAD(+)] to synthesize sn-glycerol 3-phosphate. Second, the mitochondrial outer membrane enzyme glycerol-3-phosphate acyltransferase esterifies an acyl-group to the sn-1 position of sn-glycerol 3-phosphate to form 1-acyl-sn-glycerol 3-phosphate (lysophosphatidic acid or LPA). Third, the enzyme 1-acyl-sn-glycerol-3-phosphate acyltransferase converts LPA into phosphatidic acid (PA or 1,2-diacyl-sn-glycerol 3-phosphate) by esterifying an acyl-group to the sn-2 position of the glycerol backbone. PA is then transferred to the inner mitochondrial membrane to continue cardiolipin synthesis. Fourth, magnesium-dependent phosphatidate cytidylyltransferase catalyzes the conversion of PA into CDP-diacylglycerol. Fifth, CDP-diacylglycerol--glycerol-3-phosphate 3-phosphatidyltransferase synthesizes phosphatidylglycerophosphate (PGP). Sixth, phosphatidylglycerophosphatase and protein-tyrosine phosphatase dephosphorylates PGP to form phosphatidylglycerol (PG). Last, cardiolipin synthase catalyzes the synthesis of cardiolipin by transferring a phosphatidyl group from a second CDP-diacylglycerol to PG. It requires a divalent metal cation cofactor.

## Reactions among these elements
1. Dihydroxyacetone phosphate + NADH => Glycerol 3-phosphate + NAD; catalysed by Glycerol-3-phosphate dehydrogenase [NAD(+)], cytoplasmic (GPD1)
2. Eicosapentaenoyl-CoA + Glycerol 3-phosphate => Coenzyme A + LysoPA(20:5(5Z,8Z,11Z,14Z,17Z)/0:0); catalysed by Glycerol-3-phosphate acyltransferase (GPAM)

## Proteins
Glycerol-3-phosphate dehydrogenase [NAD(+)], cytoplasmic (GPD1, P21695); 1-Acyl-sn-glycerol-3-phosphate acyltransferase epsilon (AGPAT5, Q9NUQ2); Phosphatidate cytidylyltransferase 2 (CDS2, O95674); CDP-diacylglycerol--glycerol-3-phosphate 3-phosphatidyltransferase, mitochondrial (PGS1, Q32NB8); Phosphatidylglycerophosphatase and protein-tyrosine phosphatase 1 (PTPMT1, Q8WUK0); Cardiolipin synthase (CRLS1, Q9UJA2); Glycerol-3-phosphate acyltransferase

## Genes in the diagram
GPAM

## Metabolites
Coenzyme A; Cytidine monophosphate; Cytidine triphosphate; Dihydroxyacetone phosphate; Eicosapentaenoyl-CoA; Glycerol 3-phosphate; Hydrogen Ion; LysoPA(20:5(5Z,8Z,11Z,14Z,17Z)/0:0); NAD; NADH; PA(20:5(5Z,8Z,11Z,14Z,17Z)/16:0); PG(16:0/16:0); Phosphate; Pyrophosphate; Water

## References
PMID 16678169, PMID 21173190, PMID 22409430, PMID 16460752, PMID 24549054, PMID 7772607, PMID 14702039, PMID 17974005